Valine, leucine and isoleucine degradation in Gemmatimonas phototrophica
Subsystem of KBase model GCF_000695095.2, a genome-scale metabolic model of Gemmatimonas phototrophica. It holds 23 reactions and 21 genes.
The model file names no subsystems; reactions are grouped by the subsystem or pathway that their identifiers have in BiGG, VMH, KEGG or MetaCyc, so a group may be only a fragment of its pathway.

reaction | equation | compartment | EC | gene rule | PMID
rxn02933_c0: (2S,3S)-3-hydroxy-2-methylbutanoyl-CoA:NAD+ oxidoreductase | NAD + 2-methyl-3-hydroxy-butyryl-CoA ⇌ NADH + H+ + 2-Methylacetoacetyl-CoA | cytosol | 1.1.1.178, 1.1.1.35 | GEMMAAP_RS15090 and GEMMAAP_RS16810 and GEMMAAP_RS06050 and GEMMAAP_RS14535 | -
rxn00676_c0: acetyl-CoA:propanoyl-CoA 2-C-acetyltransferase | Acetyl-CoA + Propionyl-CoA ⇌ CoA + 2-Methylacetoacetyl-CoA | cytosol | 2.3.1.16, 2.3.1.9 | GEMMAAP_RS14540 and GEMMAAP_RS15095 and GEMMAAP_RS07395 and GEMMAAP_RS06060 | -
rxn01925_c0: 2-methylpropanoyl-CoA:enzyme N6-(dihydrolipoyl)lysine S-(2-methylpropanoyl)transferase | Dihydrolipoamide + Isobutyryl-CoA ⇌ CoA + S-(2-Methylpropionyl)-dihydrolipoamide | cytosol | 2.3.1.168 | GEMMAAP_RS10475 | -
rxn07431_c0: rxn07431 | Lipoamide + 2-Methyl-1-hydroxypropyl-TPP ⇌ TPP + S-(2-Methylpropionyl)-dihydrolipoamide | cytosol | 1.2.4.4 | GEMMAAP_RS14760 and GEMMAAP_RS06035 | -
rxn07434_c0: rxn07434 | TPP + H+ + 3MOP ⇌ CO2 + 2-Methyl-1-hydroxybutyl-TPP | cytosol | 1.2.4.4 | GEMMAAP_RS14760 and GEMMAAP_RS06035 | -
rxn07435_c0: rxn07435 | Lipoamide + 2-Methyl-1-hydroxybutyl-TPP ⇌ TPP + S-(2-Methylbutanoyl)-dihydrolipoamide-E | cytosol | 1.2.4.4 | GEMMAAP_RS14760 and GEMMAAP_RS06035 | -
rxn07433_c0: rxn07433 | Lipoamide + 3-Methyl-1-hydroxybutyl-TPP ⇌ TPP + S-(3-Methylbutanoyl)-dihydrolipoamide-E | cytosol | 1.2.4.4 | GEMMAAP_RS14760 and GEMMAAP_RS06035 | -
rxn07430_c0: rxn07430 | TPP + H+ + 3-Methyl-2-oxobutanoate → CO2 + 2-Methyl-1-hydroxypropyl-TPP | cytosol | 1.2.4.4 | GEMMAAP_RS14760 and GEMMAAP_RS06035 | -
rxn07432_c0: rxn07432 | TPP + H+ + 4MOP ⇌ CO2 + 3-Methyl-1-hydroxybutyl-TPP | cytosol | 1.2.4.4 | GEMMAAP_RS14760 and GEMMAAP_RS06035 | -
rxn06586_c0: 3-methylbutanoyl-CoA:enzyme N6-(dihydrolipoyl)lysine S-(3-methylbutanoyl)transferase | Dihydrolipoamide + Isovaleryl-CoA ⇌ CoA + S-(3-Methylbutanoyl)-dihydrolipoamide-E | cytosol | 2.3.1.168 | GEMMAAP_RS10475 | -
rxn06335_c0: (S)-2-methylbutanoyl-CoA:enzyme N6-(dihydrolipoyl)lysine S-(2-methylbutanoyl)transferase | Dihydrolipoamide + 2-Methylbutyryl-CoA ⇌ CoA + S-(2-Methylbutanoyl)-dihydrolipoamide-E | cytosol | 2.3.1.168 | GEMMAAP_RS10475 | -
rxn01504_c0: (S)-3-Hydroxy-3-methylglutaryl-CoA hydro-lyase (trans-3-methylglutaconyl-CoA-forming) | HMG-CoA ⇌ H2O + 3-Methylglutaconyl-CoA | cytosol | 4.2.1.18 | GEMMAAP_RS06005 | -
rxn02889_c0: 3-Methylcrotonoyl-CoA:carbon-dioxide ligase (ADP-forming) | ADP + Phosphate + H+ + 3-Methylglutaconyl-CoA → ATP + H2CO3 + Dimethylacryloyl-CoA | cytosol | 6.4.1.4 | - | -
rxn02866_c0: 3-Methylbutanoyl-CoA:(acceptor) 2,3-oxidoreductase | FADH2 + Dimethylacryloyl-CoA → FAD + H+ + Isovaleryl-CoA | cytosol | 1.3.8.4, 1.3.99.10, 1.3.99.3 | - | -
rxn01575_c0: L-Isoleucine:2-oxoglutarate aminotransferase | 2-Oxoglutarate + L-Isoleucine ⇌ L-Glutamate + 3MOP | cytosol | 2.6.1.42 | GEMMAAP_RS18265 | -
rxn00903_c0: L-Valine:2-oxoglutarate aminotransferase | 2-Oxoglutarate + L-Valine ⇌ L-Glutamate + 3-Methyl-2-oxobutanoate | cytosol | 2.6.1.42, 2.6.1.6 | GEMMAAP_RS18265 | -
rxn00806_c0: L-Leucine:2-oxoglutarate aminotransferase | 2-Oxoglutarate + L-Leucine ⇌ L-Glutamate + 4MOP | cytosol | 2.6.1.42, 2.6.1.6, 2.6.1.67 | GEMMAAP_RS18265 | -
rxn00804_c0: L-leucine:NAD+ oxidoreductase(deaminating) | H2O + NAD + L-Leucine ⇌ NADH + NH3 + H+ + 4MOP | cytosol | 1.4.1.9 | GEMMAAP_RS07415 | -
rxn01045_c0: L-Valine:NAD+ oxidoreductase(deaminating) | H2O + NAD + L-Valine ⇌ NADH + NH3 + H+ + 3-Methyl-2-oxobutanoate | cytosol | 1.4.1.-, 1.4.1.23, 1.4.1.9 | GEMMAAP_RS07415 | -
rxn02949_c0: (S)-3-Hydroxyisobutyryl-CoA hydro-lyase | H2O + Methacrylyl-CoA ⇌ (S)-3-Hydroxyisobutyryl-CoA | cytosol | 4.2.1.17 | GEMMAAP_RS16810 and GEMMAAP_RS04900 and GEMMAAP_RS16835 and GEMMAAP_RS06045 and GEMMAAP_RS17275 and GEMMAAP_RS15090 | -
rxn02934_c0: (2S,3S)-3-Hydroxy-2-methylbutanoyl-CoA hydro-liase | 2-methyl-3-hydroxy-butyryl-CoA ⇌ H2O + Tiglyl-CoA | cytosol | 4.2.1.17 | (GEMMAAP_RS16810 and GEMMAAP_RS04900 and GEMMAAP_RS16835 and GEMMAAP_RS06045 and GEMMAAP_RS17275 and GEMMAAP_RS15090) or GEMMAAP_RS14535 | -
rxn01996_c0: Methylmalonyl-CoA epimerase | L-methylmalonyl-CoA ⇌ D-methylmalonyl-CoA | cytosol | 5.1.99.1 | GEMMAAP_RS07225 | -
rxn00602_c0: (R)-Methylmalonyl-CoA CoA-carbonylmutase | L-methylmalonyl-CoA ⇌ Succinyl-CoA | cytosol | 5.4.99.2 | GEMMAAP_RS07985 and GEMMAAP_RS09365 | -

Genes: GEMMAAP_RS14760, GEMMAAP_RS06035, GEMMAAP_RS15090, GEMMAAP_RS16810, GEMMAAP_RS06050, GEMMAAP_RS14535, GEMMAAP_RS10475, GEMMAAP_RS06005, GEMMAAP_RS18265, GEMMAAP_RS07415, GEMMAAP_RS04900, GEMMAAP_RS16835, GEMMAAP_RS06045, GEMMAAP_RS17275, GEMMAAP_RS07225, GEMMAAP_RS07985, GEMMAAP_RS09365, GEMMAAP_RS14540, GEMMAAP_RS15095, GEMMAAP_RS07395, GEMMAAP_RS06060